Ubiquinone synthesis in Homo sapiens
Subsystem of Homo sapiens (draeger-lab/SBTabEditor), a genome-scale metabolic model of Homo sapiens. It holds 18 reactions and 5 genes.

reaction | equation | compartment | EC | gene rule | PMID
3  4 hydroxyphenyl  lactate formation | 3-(4-Hydroxyphenyl)pyruvate + H+ + NADH => 3 4 Hydroxyphenyl lactate + NAD+ | mitochondria | 1.1.1.222, 1.1.1.237 | - | -
4 hydroxycinnamate formation | 3 4 Hydroxyphenyl lactate => Trans 4 Hydroxycinnamate + H2O | mitochondria | 4.2.1.- | - | -
P coumaroyl CoA formation | Trans 4 Hydroxycinnamate + ATP + CoA => AMP + P coumaroyl CoA + Diphosphate | mitochondria | 6.2.1.12 | - | -
4 hydroxybenzoyl CoA formation | CoA + P coumaroyl CoA + H2O + NAD+ => 4 hydroxybenoyl CoA + Acetyl-CoA + H+ + NADH | mitochondria | - | - | -
4 hydroxybenzoate formation | 4 hydroxybenoyl CoA + H2O => 4-Hydroxybenzoate + CoA + H+ | mitochondria | 3.1.2.23 | - | -
Hydroxybenzoate Decaprenyltransferase | 4-Hydroxybenzoate + All trans Decaprenyl diphosphate => 3-Decaprenyl-4-hydroxybenzoate + Diphosphate | mitochondria | 2.5.1.39 | COQ2 | -
Hydroxylation of 3-Decaprenyl-4-hydroxybenzoate (NADH) | 3-Decaprenyl-4-hydroxybenzoate + H+ + NADH + O2 => 3-Decaprenyl-4,5-dihdydroxybenzoate + H2O + NAD+ | mitochondria | - | - | -
Dihydroxydecaprenylbenzoate methyltransferase | 3-Decaprenyl-4,5-dihdydroxybenzoate + S-Adenosyl-L-methionine => 3-Decaprenyl-4-hydroxy-5-methoxybenzoate + S-Adenosyl-L-homocysteine + H+ | mitochondria | - | COQ3 | -
3-Decaprenyl-4-hydroxy-5-methoxybenzoate  decarboxylation | 3-Decaprenyl-4-hydroxy-5-methoxybenzoate + H+ => 2-Decaprenyl-6-methoxyphenol + CO2 | mitochondria | 4.1.1.- | - | -
Ubiquinone biosynthesis monooxgenase COQ6 | 2-Decaprenyl-6-methoxyphenol + O2 => 2-Decaprenyl-6-methoxy-1,4-benzoquinone + H2O | mitochondria | - | COQ6 or COQ6 | -
Ubiquinone biosynthesis methyltransferase COQ5 | 2-Decaprenyl-6-methoxy-1,4-benzoquinone + S-Adenosyl-L-methionine => 2-Decaprenyl-3-methyl-6-methoxy-1,4-benzoquinone + S-Adenosyl-L-homocysteine + H+ | mitochondria | - | - | -
Ubiquinone biosynthesis COQ7 | 2-Decaprenyl-3-methyl-6-methoxy-1,4-benzoquinone + H+ + NADPH + O2 => 2-Decaprenyl-3-methyl-5-hydroxy-6-methoxy-1,4-benzoquinone + H2O + NADP+ | mitochondria | - | COQ7 | -
Methyltransferase COQ3 | 2-Decaprenyl-3-methyl-5-hydroxy-6-methoxy-1,4-benzoquinone + S-Adenosyl-L-methionine => S-Adenosyl-L-homocysteine + H+ + Ubiquinone-10 | mitochondria | - | COQ3 | -
HMR 6907 | 2-Decaprenyl-6-methoxyphenol + 3 H+ + NADPH + O2 => 2-Methoxy-6-All Trans-Decaprenyl-2-Methoxy-1,4-Benzoquinol + H2O + NADP+ | mitochondria | - | COQ6 | -
2-Methoxy-6-Polyprenyl-1, 4-Benzoquinol Methylase | 2-Methoxy-6-All Trans-Decaprenyl-2-Methoxy-1,4-Benzoquinol + S-Adenosyl-L-methionine => 6-Methoxy-3-Methyl-2-All-Trans-Decaprenyl-1,4-Benzoquinol + S-Adenosyl-L-homocysteine + H+ | mitochondria | - | COQ5 | -
HMR 6909 | 6-Methoxy-3-Methyl-2-All-Trans-Decaprenyl-1,4-Benzoquinol + H+ + NADPH + O2 => 3-Demethylubiquinol-10 + H2O + NADP+ | mitochondria | - | COQ7 | -
3-Demethylubiquinol 3-O-Methyltransferase | 3-Demethylubiquinol-10 + S-Adenosyl-L-methionine => S-Adenosyl-L-homocysteine + 3 H+ + Ubiquinol-10 | mitochondria | - | COQ3 | -
Hydroxylation of 3-Decaprenyl-4-hydroxybenzoate (NADPH) | 3-Decaprenyl-4-hydroxybenzoate + H+ + NADPH + O2 => 3-Decaprenyl-4,5-dihdydroxybenzoate + H2O + NADP+ | mitochondria | - | - | -